Generated by homology with MetaCyc database (JunGeng/Microbiota-D3): N-acetyl-D-galactosamine degradation
Organism: Fusobacterium mortiferum ATCC 9817
3 reactions and 7 genes.

- D-Galactosamine 6-phosphate + H2O => ammonium + D-tagatofuranose 6-phosphate in the system. D-galactosamine-6-phosphate deaminase/isomerase, encoded by C4N19_RS04715. PMID 22711537.
- ATP + D-tagatofuranose 6-phosphate => ADP + H+ + D-tagatofuranose 1,6-bisphosphate in the system. 6-phosphotagatose kinase;D-tagatose-6-phosphate kinase (EC 2.7.1.144), encoded by pfkB or pfkB.
- D-tagatofuranose 1,6-bisphosphate => glycerone phosphate + D-glyceraldehyde 3-phosphate in the system. tagatose-1,6-bisphosphate aldolase;D-tagatose-1,6-bisphosphate aldolase;D-tagatose-1,6-diphosphate aldolase (EC 4.1.2.40), encoded by C4N19_RS04460 or C4N19_RS04720 or C4N19_RS05885 or fba or C4N19_RS11285.